Path2Models BMID000000141257: Monoterpenoid biosynthesis
Organism: Bacillus thuringiensis (strain BMB171)
2 reactions.
The model assigns no subsystems; reactions are grouped by the KEGG pathway of their KEGG reaction, so a group may be only a fragment of its pathway. Arrows are two-way because the pipeline did not curate directions.

1. geranyl-diphosphate diphosphate-lyase [(3S)-linalool-forming] (MNXR57240_i), EC 4.2.3.-, 4.2.3.25
   Geranyl diphosphate + H2O <-> diphosphate(3-) + (S)-linalool  (intracellular)
   KEGG R07631

2. geranyl-diphosphate diphosphate-lyase [(3R)-linalool-forming] (MNXR57241_i), EC 4.2.3.26
   Geranyl diphosphate + H2O <-> diphosphate(3-) + (R)-linalool  (intracellular)
   KEGG R07632